Cardiolipin Biosynthesis CL(15:0/18:0/18:0/a-25:0) (SMP0662283)

Organism: Rattus norvegicus
Category: Metabolite Pathway / Metabolic
Propagated by homology from SMP0221767

Description:
Cardiolipin (CL) is an important component of the inner mitochondrial membrane where it constitutes about 20% of the total lipid composition. It is essential for the optimal function of numerous enzymes that are involved in mitochondrial energy metabolism (Wikipedia). Cardiolipin biosynthesis occurs mainly in the mitochondria, but there also exists an alternative synthesis route for CDP-diacylglycerol that takes place in the endoplasmic reticulum. This second route may supplement this pathway. All membrane-localized enzymes are coloured dark green in the image. First, dihydroxyacetone phosphate (or glycerone phosphate) from glycolysis is used by the cytosolic enzyme glycerol-3-phosphate dehydrogenase [NAD(+)] to synthesize sn-glycerol 3-phosphate. Second, the mitochondrial outer membrane enzyme glycerol-3-phosphate acyltransferase esterifies an acyl-group to the sn-1 position of sn-glycerol 3-phosphate to form 1-acyl-sn-glycerol 3-phosphate (lysophosphatidic acid or LPA). Third, the enzyme 1-acyl-sn-glycerol-3-phosphate acyltransferase converts LPA into phosphatidic acid (PA or 1,2-diacyl-sn-glycerol 3-phosphate) by esterifying an acyl-group to the sn-2 position of the glycerol backbone. PA is then transferred to the inner mitochondrial membrane to continue cardiolipin synthesis. Fourth, magnesium-dependent phosphatidate cytidylyltransferase catalyzes the conversion of PA into CDP-diacylglycerol. Fifth, CDP-diacylglycerol--glycerol-3-phosphate 3-phosphatidyltransferase synthesizes phosphatidylglycerophosphate (PGP). Sixth, phosphatidylglycerophosphatase and protein-tyrosine phosphatase dephosphorylates PGP to form phosphatidylglycerol (PG). Last, cardiolipin synthase catalyzes the synthesis of cardiolipin by transferring a phosphatidyl group from a second CDP-diacylglycerol to PG. It requires a divalent metal cation cofactor.

References:
PMID 15057822, PMID 22673903, PMID 15489334, PMID 15632090